One carbon pool by folate in Staphylococcus hominis
Subsystem of 1290.0 (lanl/friendlyNets), a genome-scale metabolic model of Staphylococcus hominis. It holds 9 reactions and 7 genes.
The model file names no subsystems; reactions are grouped by the subsystem or pathway that their identifiers have in BiGG, VMH, KEGG or MetaCyc, so a group may be only a fragment of its pathway.

reaction | equation | compartment | EC | gene rule | PMID
rxn00910_c0: 5-methyltetrahydrofolate:NADP+ oxidoreductase | NADP + 5-Methyltetrahydrofolate ⇌ NADPH + 5-10-Methylenetetrahydrofolate + H+ | cytosol | 1.5.1.20 | QKW68074.1 | -
rxn00907_c0: 5,10-methylenetetrahydrofolate:NADP+ oxidoreductase | NADP + 5-10-Methylenetetrahydrofolate ⇌ 5-10-Methenyltetrahydrofolate + NADPH | cytosol | 1.5.1.5 | QKW67534.1 | -
rxn01211_c0: 5,10-Methenyltetrahydrofolate 5-hydrolase(decyclizing) | H2O + 5-10-Methenyltetrahydrofolate ⇌ H+ + 10-Formyltetrahydrofolate | cytosol | 3.5.4.9 | QKW67534.1 | -
rxn03005_c0: rxn03005 | N-Formyl-GAR + 2 H+ + Tetrahydrofolate ⇌ GAR + H2O + 5-10-Methenyltetrahydrofolate | cytosol | 2.1.2.2 | QKW67525.1 | -
rxn01652_c0: S-Aminomethyldihydrolipoylprotein:(6S)-tetrahydrofolate aminomethyltransferase (ammonia-forming) | H2O + 5-10-Methenyltetrahydrofolate ⇌ H+ + 5-Formyltetrahydrofolate | cytosol | 2.1.2.10 | QKW66751.1 | -
rxn01653_c0: 5-Formyltetrahydrofolate cyclo-ligase (ADP-forming) | 5-Formyltetrahydrofolate + ATP → ADP + Phosphate + 5-10-Methenyltetrahydrofolate | cytosol | 6.3.3.2 | QKW67130.1 | -
rxn00690_c0: Formate:tetrahydrofolate ligase (ADP-forming) | ATP + Formate + Tetrahydrofolate → ADP + Phosphate + 10-Formyltetrahydrofolate | cytosol | 6.3.4.3 | QKW66971.1 | -
rxn00686_c0: 5,6,7,8-Tetrahydrofolate:NADP+ oxidoreductase | NADP + Tetrahydrofolate ⇌ NADPH + H+ + Dihydrofolate | cytosol | 1.5.1.3 | QKW67228.1 | -
rxn01602_c0: Dihydrofolate:NADP+ oxidoreductase | Dihydrofolate + NADP ⇌ Folate + NADPH + H+ | cytosol | 1.5.1.3 | QKW67228.1 | -

Genes: QKW68074.1, QKW67534.1, QKW67130.1, QKW66971.1, QKW67525.1, QKW66751.1, QKW67228.1